Pathway: Glycosaminoglycan degradation - Acinetobacter sp. C32I
KEGG pathway accx00531
Organism: Acinetobacter sp. C32I
The steps and any description are KEGG's general ones. This genome's genes are matched to them by orthology.
Only part of this genome's gene assignments is listed here.
Class: Metabolism > Glycan biosynthesis and metabolism

Reactions:
* (GlcA)1 (GlcNAc)2 <=> (GlcA)1 (GlcNAc)1. G00711 + H2O <=> G10008 + N-Acetyl-D-glucosamine (R10831, EC 3.2.1.52). Catalysed by beta-N-acetylhexosaminidase: nagZ (NDN13_11780).
